One subsystem of 1739394.0 (lanl/friendlyNets), a genome-scale metabolic model of Porphyromonas sp. HMSC065F10: 3 reactions and 2 genes.
The model file names no subsystems; reactions are grouped by the subsystem or pathway that their identifiers have in BiGG, VMH, KEGG or MetaCyc, so a group may be only a fragment of its pathway.

1. Sedoheptulose 1,7-bisphosphate D-glyceraldehyde-3-phosphate-lyase, EC 4.1.2.-, 4.1.2.13
   Sedoheptulose 1,7-bisphosphate <=> D-Erythrose4-phosphate + Glycerone-phosphate  (cytosol)
   Genes: WP_070465053.1

2. D-Fructose 6-phosphate:D-glyceraldehyde-3-phosphate glycolaldehyde transferase, EC 2.2.1.1
   D-fructose-6-phosphate + Glyceraldehyde3-phosphate <=> D-Xylulose5-phosphate + D-Erythrose4-phosphate  (cytosol)
   Genes: WP_070467669.1

3. D-fructose-6-phosphate D-erythrose-4-phosphate-lyase (adding phosphate, acetyl-phosphate-forming), EC 4.1.2.22
   Phosphate + 6-O-phosphonato-beta-D-fructofuranose => H2O + Acetylphosphate + D-Erythrose4-phosphate  (cytosol)

Genes: WP_070465053.1, WP_070467669.1

Subsystem: Carbon fixation in photosynthetic organisms